sbicolor_3.1.1_plastid_Thylakoid_Reconstruction_ComplexFix_070224 (samseaver/RNASeq_Enzyme_Abundance): Exchange and demand reactions
Organism: an organism or community that the file does not name
8 reactions.

Boundary reactions, extracellular space, both ways: NH3; Sulfate; H+; hn; CO2; O2; Phosphate; H2O.